One subsystem of AGORA2 Lactobacillus rhamnosus ATCC 21052, a genome-scale metabolic model of Lactobacillus rhamnosus ATCC 21052, version 2.01: 4 reactions and 2 genes.
Reactions are grouped by the subsystem they have in other AGORA2 strains.

1. CMP-N-acetylneuraminate:alpha-N-acetylneuraminyl-2,3-beta-D-galactoside alpha-2,8-N-acetylneuraminyltransferase
   CMP-N-acetyl-beta-neuraminate(2-) + alpha-N-acetylneuraminosyl-(2->3)-beta-D-galactosyl-(1->4)-beta-D-glucosylceramide(1-) ⇌ CMP + GD3 + H+  (cytoplasm)
   Genes: HMPREF0541_RS06685

2. CMP-N-acetylneuraminate:alpha-N-acetylneuraminyl-2,3-beta-D-galactoside alpha-2,8-N-acetylneuraminyltransferase
   alpha-N-Acetylneuraminyl-2,3-beta-D-galactosyl-R + CMP-N-acetyl-beta-neuraminate(2-) ⇌ alpha-N-Acetylneuraminyl-2,8-alpha-N-acetylneuraminyl-2,3-beta-D- galactosyl-R + CMP + H+  (cytoplasm)
   Genes: HMPREF0541_RS06685

3. Acylneuraminyl hydrolase
   N-acetylneuraminate + GT1b ⇌ GQ1 + H2O  (cytoplasm)
   Genes: HMPREF0541_RS03475

4. Acylneuraminyl hydrolase
   N-acetylneuraminate + D-galactosyl-N-acylsphingosine + H+ ⇌ N-Acetylneuraminyl-Galactosylceramide + H2O  (cytoplasm)
   Genes: HMPREF0541_RS03475

Genes: HMPREF0541_RS06685, HMPREF0541_RS03475

Subsystem: N-glycan degradation